AGORA2 Erysipelatoclostridium nov ERR2221240: Thiamine metabolism
Organism: Erysipelatoclostridium nov ERR2221240
6 reactions and 6 genes.

- 4-Methyl-5-(2-hydroxyethyl)-thiazole + ATP -> 4-Methyl-5-(2-phosphoethyl)-thiazole + ADP + proton in the cytosol. hydroxyethylthiazole kinase (EC 2.7.1.50), encoded by ERR2221240.contigs.RAST.CDS.717. MetaNetX MNXR2946.
- 2-Methyl-4-amino-5-hydroxymethylpyrimidine diphosphate + 4-Methyl-5-(2-phosphoethyl)-thiazole + proton -> Diphosphate + Thiamin monophosphate in the cytosol. thiamine-phosphate diphosphorylase (EC 2.5.1.3), encoded by ERR2221240.contigs.RAST.CDS.716. MetaNetX MNXR55960.
- 4-Amino-5-hydroxymethyl-2-methylpyrimidine + ATP -> 4-Amino-2-methyl-5-phosphomethylpyrimidine + ADP + proton in the cytosol. hydroxymethylpyrimidine kinase (ATP) (EC 2.7.1.49), encoded by ERR2221240.contigs.RAST.CDS.714. MetaNetX MNXR2985.
- 4-Amino-2-methyl-5-phosphomethylpyrimidine + ATP -> 2-Methyl-4-amino-5-hydroxymethylpyrimidine diphosphate + ADP in the cytosol. phosphomethylpyrimidine kinase (EC 2.7.4.7), encoded by ERR2221240.contigs.RAST.CDS.714. MetaNetX MNXR69768.
- ATP + L-cysteine + 1-deoxy-D-xylulose 5-phosphate + L-tyrosine -> 4-Hydroxy-benzyl alcohol + 4-Methyl-5-(2-phosphoethyl)-thiazole + L-alanine + AMP + Carbon dioxide + Water + proton + Diphosphate in the cytosol. thiazole phosphate synthesis, encoded by unknown genes and (ERR2221240.contigs.RAST.CDS.2276 or ERR2221240.contigs.RAST.CDS.1753). MetaNetX MNXR69971.
- ATP + Thiamin -> AMP + proton + Thiamine diphosphate in the cytosol. Thiamin Pyrophosphokinase (Ec 2.7.6.2), encoded by ERR2221240.contigs.RAST.CDS.708. KEGG R00619; MetaNetX MNXR104886.

Genes: ERR2221240.contigs.RAST.CDS.717, ERR2221240.contigs.RAST.CDS.714, ERR2221240.contigs.RAST.CDS.2276, ERR2221240.contigs.RAST.CDS.1753, ERR2221240.contigs.RAST.CDS.708, ERR2221240.contigs.RAST.CDS.716